One subsystem of ecYeastGEM_LpH (SysBioChalmers/workshops), a genome-scale metabolic model of Saccharomyces cerevisiae S288C: 6 reactions and 2 genes.

1. acetyl-CoA C-acetyltransferase (No1)
   2 acetyl-CoA + 3.0864e-07 prot_P41338 -> acetoacetyl-CoA + CoA  (cytoplasm)
   Genes: ERG10

2. hydroxymethylglutaryl CoA synthase (No1)
   acetoacetyl-CoA + acetyl-CoA + H2O + 0.00066934 prot_P54839 -> 3-hydroxy-3-methylglutaryl-CoA + CoA + H+  (cytoplasm)
   Genes: ERG13

3. acetyl-CoA C-acetyltransferase (reversible) (No1)
   acetoacetyl-CoA + CoA + 5.5556e-11 prot_P41338 -> 2 acetyl-CoA  (cytoplasm)
   Genes: ERG10

4. acetyl-CoA C-acetyltransferase (No1)
   2 acetyl-CoA [mitochondrion] + 3.0864e-07 prot_P41338 [cytoplasm] -> acetoacetyl-CoA [mitochondrion] + CoA [mitochondrion]
   Genes: ERG10

5. hydroxymethylglutaryl CoA synthase (No1)
   acetoacetyl-CoA [mitochondrion] + acetyl-CoA [mitochondrion] + H2O [mitochondrion] + 0.00066934 prot_P54839 [cytoplasm] -> 3-hydroxy-3-methylglutaryl-CoA [mitochondrion] + CoA [mitochondrion] + H+ [mitochondrion]
   Genes: ERG13

6. acetyl-CoA C-acetyltransferase (reversible) (No1)
   acetoacetyl-CoA [mitochondrion] + CoA [mitochondrion] + 5.5556e-11 prot_P41338 [cytoplasm] -> 2 acetyl-CoA [mitochondrion]
   Genes: ERG10

Genes: ERG10, ERG13

Subsystem: Synthesis and degradation of ketone bodies